218496.4 (emmamglass/reconstructor): Peptidoglycan biosynthesis
Organism: Tropheryma whipplei TW08/27
9 reactions and 11 genes.
The model file names no subsystems; reactions are grouped by the subsystem or pathway that their identifiers have in BiGG, VMH, KEGG or MetaCyc, so a group may be only a fragment of its pathway.
Identifiers like net:Neut_0908 are KEGG genes, often of other species, which seem to stand in for this genome's matching genes.

reaction | equation | compartment | EC | gene rule | PMID
Udp-N-Acetylmuramoyl-L-Alanyl-D-Glutamyl-L-Lysine:Alanyl-D-Alanine Ligase (Adp-Forming) | UDP-N-acetylmuramoyl-L-alanyl-D-glutamyl-L-lysine + ATP + Ala-Ala <=> UDP-N-acetylmuramoyl-L-alanyl-D-glutamyl-L-lysyl-D-alanyl-D-alanine + ADP + Phosphate + H+ | cytosol | 6.3.2.10 | net:Neut_0908 or amon:H9L24_12150 or twh:TWT_223 | -
Undecaprenyl-diphosphate phosphohydrolase | Bactoprenyl diphosphate + H2O => Phosphate + 2 H+ + Undecaprenylphosphate | cytosol | 3.6.1.27 | tws:TW457 | -
Udpmurac(Oyl-L-Ala-D-Gamma-Glu-L-Lys-D-Ala-D-Ala):Undecaprenyl-Phosphate Phospho-N-Acetylmuramoyl-Pentapeptide-Transferase | UDPMurAc(oyl-L-Ala-D-gamma-Glu-L-Lys-D-Ala-D-Ala) + Undecaprenylphosphate <=> MurAc(oyl-L-Ala-D-gamma-Glu-L-Lys-D-Ala-D-Ala)-diphospho- undecaprenol + UMP | cytosol | 2.7.8.13 | twh:TWT_224 | -
Udp-N-Acetylmuramoyl-L-Alanyl-Gamma-D-Glutamyl-Meso-2,6-Diaminopimeloyl-D-Alanyl-D-Alanine:Undecaprenyl-Phosphate Phospho-N-Acetylmuramoyl-Pentapeptide-Transferase | Undecaprenylphosphate + UDP-N-acetylmuramoyl-L-alanyl-D-glutamyl-6-carboxy-L-lysyl-D-alanyl- D-alanine <=> UMP + Undecaprenyl-diphospho-N-acetylmuramoyl-L-alanyl-D-glutamyl-meso-2-6-diaminopimeloyl-D-alanyl-D-alanine | cytosol | 2.7.8.13 | twh:TWT_224 | -
Udp-N-Acetyl-D-Glucosamine:Undecaprenyl-Diphospho-N-Acetylmuramoyl-L-Alanyl-Gamma-D-Glutamyl-Meso-2,6-Diaminopimeloyl-D-Alanyl-D-Alanine 4-Beta-N-Acetylglucosaminlytransferase | Undecaprenyl-diphospho-N-acetylmuramoyl-L-alanyl-D-glutamyl-meso-2-6-diaminopimeloyl-D-alanyl-D-alanine + UDP-N-acetylglucosamine <=> Undecaprenyl-diphospho-N-acetylmuramoyl--N-acetylglucosamine-L-ala-D-glu-meso-2-6-diaminopimeloyl-D-ala-D-ala + UDP | cytosol | 2.4.1.227 | twh:TWT_228 or lxy:O159_16300 | -
Udp-N-Acetyl-D-Glucosamine:N-Acetyl-Alpha-D-Muramyl(Oyl-L-Ala-Gamma-D-Glu-L-Lys-D-Ala-D-Ala)-Diphosphoundecaprenol 4-Beta-N-Acetylglucosaminlytransferase | MurAc(oyl-L-Ala-D-gamma-Glu-L-Lys-D-Ala-D-Ala)-diphospho- undecaprenol + UDP-N-acetylglucosamine <=> Undecaprenyl-diphospho-N-acetylmuramoyl-(N-acetylglucosamine)-L-alanyl-gamma-D-glutamyl-L-lysyl-D-alanyl-D-alanine + UDP | cytosol | 2.4.1.227 | twh:TWT_228 or lxy:O159_16300 | -
[Poly-N-Acetyl-D-Glucosaminyl-(1->4)-(N-Acetyl-D-Muramoylpentapeptide)]-Diphosphoundecaprenol:[N-Acetyl-D-Glucosaminyl-(1->4)-N-Acetyl-D-Muramoylpentapeptide]-Diphosphoundecaprenol Polysaccharidetransferase | Bactoprenyl diphosphate => Undecaprenyl-diphospho-N-acetylmuramoyl--N-acetylglucosamine-L-ala-D-glu-meso-2-6-diaminopimeloyl-D-ala-D-ala | cytosol | 2.4.1.129 | amy:ADJ76_07295 or tws:TW787 or cpy:Cphy_1337 or moi:MOVS_03140 | -
UDP-N-acetylmuramoyl-L-alanyl-D-glutamate:L-lysine ligase | ATP + L-Lysine + UDP-N-acetylmuramoyl-L-alanyl-D-glutamate => UDP-N-acetylmuramoyl-L-alanyl-gamma-D-glutamyl-L-lysine + ADP + Phosphate + H+ | cytosol | 6.3.2.7 | - | -
UDP-N-acetylmuramoyl-L-alanyl-D-glutamyl-L-lysine:alanyl-D-alanine | ATP + Ala-Ala + UDP-N-acetylmuramoyl-L-alanyl-gamma-D-glutamyl-L-lysine => UDPMurAc(oyl-L-Ala-D-gamma-Glu-L-Lys-D-Ala-D-Ala) + ADP + Phosphate + H+ | cytosol | 6.3.2.10 | - | -